Organism: Saccharomyces cerevisiae
Category: Metabolite Pathway / Metabolic

Description
The biosynthesis of cardiolipin (CL) begins in the endoplasmic reticulum. Glycerone phosphate interacts with an NADPH resulting in the release of NADP and glycerol 3-phosphate. Glycerol 3-phosphate reacts with glycerol-3-phosphate O-acyltransferase resulting in the release of 1-acyl-sn-glycerol 3-phosphate (lysophosphatidic acid or LysoPA). The resulting compound reacts with an acyl-CoA via lysophosphatidate acyltransferase, resulting in the release of a phosphatidic acid (PA or 1,2-diacyl-sn-glycerol 3-phosphate). Phosphatidic acid is transported to the mitochondrial outer membrane. Once in, it gets transported into the mitochondrial inner membrane. The phosphatidic acid reacts with cytidine triphosphate through a phosphatidate cytidyltransferase resulting in the release of a CDP-diacylglycerol (CDP-DG). The resulting compound reacts with a glycerol 3-phosphate through a CDP-diacylglycerol-glycerol-3-phosphate 3-phosphatidyltransferase resulting in the release of cytidine monophosphate and phosphatidylglycerophosphate (PGP). PGP reacts with phosphatidylglycerophosphatase GEP4 resulting in the release of phosphatidylglycerol (PG). PG reacts with a CDP-DG through a cardiolipin synthase resulting in the release of CL and cytidine monophosphate. Cardiolipin remodelling begins with the removal of an acyl chain to form 1-monolysocardiolipin (1-MLCL) via the lipase Cld1p. This is followed by the enzyme Taz1p transferring an acyl chain from a phospholipid (e.g. phosphatidylcholine) to reform cardiolipin.

Steps
1. Hydrogen Ion + Glycerone phosphate + NADPH => NADP + Glycerol 3-phosphate
2. (2E)-Hexadecenoyl-CoA + Glycerol 3-phosphate => Coenzyme A + 1-palmitoylglycerol 3-phosphate; catalyst: Glycerol-3-phosphate O-acyltransferase (GPT2, SCT1)
3. Palmityl-CoA + 1-palmitoylglycerol 3-phosphate => Coenzyme A + PA(15:1(11Z)/15:1(9Z)); catalyst: oleoyl-CoA: lysophosphatidate acyltransferase (LOA1, ALE1, TGL4, SLC1, TGL5)
4. Transport: PA(15:1(11Z)/15:1(9Z)) [Endoplasmic Reticulum] => PA(15:1(11Z)/15:1(9Z)) [Mitochondrial Outer Membrane]; transporter: ERMES COMPLEX (MMM1, MDM12, MDM10, MDM34)
5. Transport: PA(15:1(11Z)/15:1(9Z)) [Mitochondrial Outer Membrane] => PA(15:1(11Z)/15:1(9Z)) [Inner Membrane]; transporter: Ups1/Mdm35p heterodimer (UPS1, MDM35)
6. Cytidine triphosphate + PA(15:1(11Z)/15:1(9Z)) + Hydrogen Ion => CDP-DG(15:1(11Z)/15:1(9Z)) + Pyrophosphate; catalyst: Phosphatidate cytidylyltransferase (CDS1, TAM41); EC 2.7.7.41
7. CDP-DG(15:1(11Z)/15:1(9Z)) + Glycerol 3-phosphate => Cytidine monophosphate + Hydrogen Ion + PGP(15:1(11Z)/15:1(9Z)); catalyst: CDP-diacylglycerol--glycerol-3-phosphate 3-phosphatidyltransferase (PGS1); EC 2.7.8.5
8. Water + PGP(15:1(11Z)/15:1(9Z)) => PG(15:1(11Z)/15:1(9Z)) + Phosphate; catalyst: Phosphatidylglycerophosphatase GEP4, mitochondrial (GEP4); EC 3.1.3.27
9. PG(15:1(11Z)/15:1(9Z)) + CDP-DG(16:0/18:1(9Z)) => Cytidine monophosphate + CL(15:1(11Z)/15:1(9Z)/16:0/18:1(9Z)) + Hydrogen Ion; catalyst: Cardiolipin synthase (CMP-forming) (CRD1); EC 2.7.8.41
10. CL(15:1(11Z)/15:1(9Z)/16:0/18:1(9Z)) => CL(15:1(11Z)/15:1(9Z)/16:0/18:1(9Z)) (the change is not specified)
11. CL(15:1(11Z)/15:1(9Z)/16:0/18:1(9Z)) => 1-MLCL(0:0/16:0/16:0/16:0); catalyst: lipase Cldp1 (CENPK1137D_3078)
12. 1-MLCL(0:0/16:0/16:0/16:0) => 2-MLCL(16:0/16:0/16:0/0:0)
13. 2-MLCL(16:0/16:0/16:0/0:0) => 2-MLCL(16:0/16:0/16:0/0:0) (the change is not specified)
14. 2-MLCL(16:0/16:0/16:0/0:0) => CL(15:1(11Z)/15:1(9Z)/16:0/18:1(9Z)); catalyst: transacylase Taz1p (CENPK1137D_1833)

Proteins
Glycerol-3-phosphate O-acyltransferase 2 (GPT2, P36148); Glycerol-3-phosphate O-acyltransferase 1 (SCT1, P32784); acyl-CoA:lyso-phospholipid acyltransferase (ALE1, Q08548); Probable 1-acyl-sn-glycerol-3-phosphate acyltransferase (SLC1, P33333); Lipase 4 (TGL4, P36165); Lysophosphatidic acid:oleoyl-CoA acyltransferase 1 (LOA1, Q06508); Lipase 5 (TGL5, Q12043); CDP-diacylglycerol--glycerol-3-phosphate 3-phosphatidyltransferase (PGS1, P25578); Phosphatidate cytidylyltransferase, mitochondrial (TAM41, P53230); Phosphatidylglycerophosphatase GEP4, mitochondrial (GEP4, P38812); Protein UPS1, mitochondrial (UPS1, Q05776); Mitochondrial distribution and morphology protein 34 (MDM34, P53083); Phosphatidate cytidylyltransferase (CDS1, P38221); Mitochondrial distribution and morphology protein 35 (MDM35, O60200); Maintenance of mitochondrial morphology protein 1 (MMM1, P41800); Mitochondrial distribution and morphology protein 10 (MDM10, P18409); Mitochondrial distribution and morphology protein 12 (MDM12, Q92328); Cardiolipin synthase (CMP-forming) (CRD1, Q07560); lipase Cldp1 (CENPK1137D_3078, N1P9W4); transacylase Taz1p (CENPK1137D_1833, N1NWI7)

Metabolites
(2E)-Hexadecenoyl-CoA; 1-MLCL(0:0/16:0/16:0/16:0); 1-palmitoylglycerol 3-phosphate; 2-MLCL(16:0/16:0/16:0/0:0); CDP-DG(15:1(11Z)/15:1(9Z)); CDP-DG(16:0/18:1(9Z)); CL(15:1(11Z)/15:1(9Z)/16:0/18:1(9Z)); Coenzyme A; Cytidine monophosphate; Cytidine triphosphate; Glycerol 3-phosphate; Glycerone phosphate; Hydrogen Ion; NADP; NADPH; PA(15:1(11Z)/15:1(9Z)); PG(15:1(11Z)/15:1(9Z)); PGP(15:1(11Z)/15:1(9Z)); Palmityl-CoA; Phosphate; Pyrophosphate; Water

References
PMID 8196651, PMID 7961476, PMID 15210723, PMID 7476212, PMID 8789261, PMID 9169874, PMID 11544256, PMID 8196765, PMID 24374639, PMID 7608137, PMID 1332308, PMID 8972579, PMID 8203164

Pathway: Cardiolipin Biosynthesis CL(15:1(11Z)/15:1(9Z)/16:0/18:1(9Z)) (SMP0011078, PW011936)